Pathway: Two-component system - Rhodococcoides fascians PBTS 2
KEGG pathway rhs02020
Organism: Rhodococcoides fascians PBTS 2 (Prokaryotes > Bacteria > Actinomycetota > Rhodococcoides)
The steps and any description are KEGG's general ones. This genome's genes are matched to them by orthology.
Class: Environmental Information Processing > Signal transduction

Two-component signal transduction systems enable bacteria to sense, respond, and adapt to changes in their environment or in their intracellular state. Each two-component system consists of a sensor protein-histidine kinase (HK) and a response regulator (RR). In the prototypical two-component pathway, the sensor HK phosphorylates its own conserved His residue in response to a signal(s) in the environment. Subsequently, the phosphoryl group of HK is transferred onto a specific Asp residue on the RR. The activated RR can then effect changes in cellular physiology, often by regulating gene expression. Two-component pathways thus often enable cells to sense and respond to stimuli by inducing changes in transcription.

## Interactions and regulation (reference wiring, genes placed by orthology)
Key: -> activation, -| inhibition, => induced expression, =| repressed expression, --- binding, -+- dissociation, ..> indirect effect, -/- lost interaction, ... state change.
Orthophosphate is linked to senX3 (relation type not given)
senX3 -> regX3_1 (phosphorylation)
regX3_1 => pstS3; senX3
Potassium cation -> kdpD
kdpD -> kdpE_1 (phosphorylation)
kdpE_1 => kdpA; kdpB; kdpC

## Genes
pld (A3Q41_00135): Phospholipase [K01113; EC 3.1.3.1]
[EC:3.1.3.1]
phoD_1 (A3Q41_00383): Alkaline phosphatase [K01113; EC 3.1.3.1]
phoD_2 (A3Q41_01176): Alkaline phosphatase [K01113; EC 3.1.3.1]
senX3 (A3Q41_00566): Signal-transduction histidine kinase senX3 [K07768; EC 2.7.13.3]
regX3_1 (A3Q41_00565): Sensory transduction protein regX3 [K07776]
pstS3 (A3Q41_02587): Phosphate-binding protein PstS 3 [K02040]
hhoB_1 (A3Q41_00215): Putative serine protease HhoB [K04771; EC 3.4.21.107]
kdpD (A3Q41_01695): Sensor protein KdpD [K07646; EC 2.7.13.3]
kdpE_1 (A3Q41_01696): Transcriptional regulatory protein KdpE [K07667]
kdpA (A3Q41_01692): Potassium-transporting ATPase [K01546]
kdpB (A3Q41_01693): Potassium-transporting ATPase [K01547; EC 7.2.2.6]
kdpC (A3Q41_01694): Potassium-transporting ATPase [K01548]

## Compounds on the reference map, across all species
Oxygen; Orthophosphate; L-Glutamate; D-Glucose; Manganese; Oxaloacetate; Zinc cation; Succinate; L-Aspartate; L-Glutamine; Copper; Nitrite; D-Glucose 6-phosphate; Fumarate; (S)-Malate; Citrate; Acetoacetate; CO; Potassium cation; Nitrate; Hydrogen; Nickel; Magnesium cation; Ubiquinone; Nitric oxide; L-Noradrenaline; Nitrogen; L-Adrenaline; Menaquinone; L-Fucose; Trimethylamine N-oxide; Bacitracin; Tetrathionate; (3R)-3-Hydroxydodecanoyl-[acyl-carrier protein]; 2-Demethylmenaquinone; Fe-enterobactin; Vancomycin; Lead; Polymyxin B; N-(3-(S)-Hydroxybutyryl)homoserine lactone; 3-Hydroxy-palmitic acid methyl ester; Ramoplanin A2; Colistin sulfate; Fe3+; AI-2; 3',5'-Cyclic diGMP; CAI-1; 12-Methyltetradecanoic acid; cis-11-Methyl-2-dodecenoic acid; AIP-1; CSP; AIP-2; AIP-3; AIP-4; AgrD1 peptide

## Related pathways
Oxidative phosphorylation; Peptidoglycan biosynthesis; Nitrogen metabolism; Flagellar assembly; Bacterial secretion system
